benzimidazolyl adenosylcobamide biosynthesis from adenosylcobinamide-GDP in Isoalcanivorax pacificus
Subsystem of Alcanivorax-pacificus (paromita98/RECONSTRUCTION-OF-GENOME-SCALE-METABOLIC-MODEL), a genome-scale metabolic model of Isoalcanivorax pacificus. It holds 6 reactions and 1 gene.

reaction | equation | compartment | EC | gene rule | PMID
rxn02897_c0: Nicotinate-nucleotide:dimethylbenzimidazole phospho-D-ribosyltransferase | Nicotinate ribonucleotide + Dimethylbenzimidazole <-> H+ + Niacin + alpha-Ribazole 5'-phosphate | cytosol | 2.4.2.21 | NZ_CP004387_1_3763960_3764943 | -
rxn03150_c0: alpha-ribazole 5-phosphate phosphatase | H2O + alpha-Ribazole 5'-phosphate -> Phosphate + alpha-Ribazole | cytosol | 3.1.3.73 | - | -
rxn03538_c0: Adenosylcobalamin 5'-phosphate synthase | alpha-Ribazole + Adenosylcobinamide-GDP <-> H+ + GMP + Calomide | cytosol | 2.7.8.26 | - | -
rxn10582_c0: Nicotinate-nucleotide 5-hydroxybenzimidazole phosphoribosyltransferase | Nicotinate ribonucleotide + 5-hydroxybenzimidazole -> H+ + Niacin + N1-(5-Phospho-alpha-D-ribosyl)-5-hydroxybenzimidazole | cytosol | 2.4.2.21 | NZ_CP004387_1_3763960_3764943 | -
rxn46006_c0: adenosylcobinamide-GDP ribazoletransferase | Adenosylcobinamide-GDP + N1-(5-Phospho-alpha-D-ribosyl)-5-hydroxybenzimidazole -> H+ + GMP + Coalpha-[alpha-(5-hydroxybenzimidazolyl)]-Cobeta-adenosylcobamide 5'-phosphate | cytosol | 2.7.8.26 | - | -
rxn48494_c0: adenosylcobalamin/?-ribazole phosphatase | H2O + Coalpha-[alpha-(5-hydroxybenzimidazolyl)]-Cobeta-adenosylcobamide 5'-phosphate -> Phosphate + Coalpha-[alpha-(5-hydroxybenzimidazolyl)]-Cobeta-adenosylcobamide | cytosol | 3.1.3.73 | - | -